One subsystem of 2702.422 (emmamglass/bacterialvaginosis_interactions), a genome-scale metabolic model of Gardnerella vaginalis: 6 reactions and 10 genes.
The model file names no subsystems; reactions are grouped by the subsystem or pathway that their identifiers have in BiGG, VMH, KEGG or MetaCyc, so a group may be only a fragment of its pathway.
The model names genes by KEGG entries, such as gvg:HMPREF0421_20897. These are probably homologs, not this organism's own genes.

1. Hexokinase, EC 2.7.1.1, 2.7.1.2
   D-Glucose + ATP <-> D-glucose-6-phosphate + ADP + H+  (cytosol)
   Genes: gvg:HMPREF0421_20897 or pmo:Pmob_0855 or art:Arth_0580 or cazo:G3A45_06055 or gvg:HMPREF0421_20174

2. Dttp:Alpha-D-Glucose-1-Phosphate Thymidylyltransferase, EC 2.7.7.24
   TTP + Glucose-1-phosphate <-> PPi + dTDPglucose  (cytosol)
   Genes: gvg:HMPREF0421_20399

3. Dtdp-Glucose 4,6-Dehydratase, EC 4.2.1.46
   dTDPglucose -> dTDP-4-oxo-6-deoxy-D-glucose + H2O  (cytosol)
   Genes: gvh:HMPREF9231_1155

4. dTDP-4-dehydro-6-deoxy-D-glucose 3,5-epimerase, EC 5.1.3.13
   dTDP-4-oxo-6-deoxy-D-glucose <-> dTDP-4-oxo-L-rhamnose  (cytosol)
   Genes: mhos:CXR34_13810

5. 1D-myo-inositol-3-phosphate lyase (isomerizing), EC 5.5.1.4
   6-O-phosphonato-alpha-D-glucopyranose -> Inositol 3-phosphate  (cytosol)
   Genes: gvh:HMPREF9231_1287

6. Myo-Inositol-1(Or 4)-Monophosphatase, EC 3.1.3.25
   H2O + Inositol 3-phosphate -> Phosphate + L-Inositol  (cytosol)
   Genes: gvg:HMPREF0421_20796

Subsystem: Streptomycin biosynthesis